One subsystem of Path2Models BMID000000142515, a genome-scale metabolic model of Hydrogenobacter thermophilus (strain DSM 6534 / IAM 12695 / TK-6): 7 reactions and 5 genes.
The model assigns no subsystems; reactions are grouped by the KEGG pathway of their KEGG reaction, so a group may be only a fragment of its pathway. Arrows are two-way because the pipeline did not curate directions.

reaction | equation | compartment | EC | gene rule | PMID
O3-acetyl-L-serine:hydrogen-sulfide 2-amino-2-carboxyethyltransferase | acetate + L-cysteine zwitterion ⇌ O-acetyl-L-serine zwitterion + hydrogen sulfide | intracellular | 2.5.1.47, 2.5.1.49, 2.5.1.65, 4.2.99.8 | Hydth_0947 | -
hydrogen-sulfide:NADP+ oxidoreductase | 3 H2O + 3 NADP(+) + hydrogen sulfide ⇌ 3 H(+) + 3 NADPH + HSO(3)(-) | intracellular | 1.8.1.2, 1.8.2.2 | MetaCyc_GC72_489_MONOMER | -
adenosine 3',5'-bisphosphate,sulfite:oxidized-thioredoxin oxidoreductase (3'-phosphoadenosine-5'-phosphosulfate -forming) | H(+) + thioredoxin disulfide + adenosine 3',5'-bisphosphate + HSO(3)(-) ⇌ thioredoxin + 3'-phosphoadenosine-5'-phosphosulfate | intracellular | 1.8.4.8 | MetaCyc_GC72_547_MONOMER | -
ATP:adenylylsulfate 3'-phosphotransferase | H(+) + 3'-phosphoadenosine-5'-phosphosulfate + ADP ⇌ adenosine 5'-phosphosulfate + ATP | intracellular | 2.7.1.25 | - | -
ATP:sulfate adenylyltransferase | H(+) + ATP + sulfate ⇌ diphosphate(3-) + adenosine 5'-phosphosulfate | intracellular | 2.7.7.4 | Hydth_0445 or MetaCyc_GC72_492_MONOMER | -
ADP:sulfate adenylyltransferase | H(+) + sulfate + ADP ⇌ adenosine 5'-phosphosulfate + phosphate | intracellular | 2.7.7.5 | Hydth_0445 | -
Adenylylsulfate sulfohydrolase | H2O + adenosine 5'-phosphosulfate ⇌ 2 H(+) + AMP + sulfate | intracellular | 3.6.2.1 | Hydth_0445 | -

Genes: Hydth_0445, MetaCyc_GC72_492_MONOMER, Hydth_0947, MetaCyc_GC72_489_MONOMER, MetaCyc_GC72_547_MONOMER

Subsystem: Sulfur metabolism